Fatty Acid Degradation in Hyphomicrobium denitrificans ATCC 51888
Subsystem of KBase model GCF_000143145.1, a genome-scale metabolic model of Hyphomicrobium denitrificans ATCC 51888. It holds 4 reactions and 6 genes.
The model file names no subsystems; reactions are grouped by the subsystem or pathway that their identifiers have in BiGG, VMH, KEGG or MetaCyc, so a group may be only a fragment of its pathway.

1. (S)-3-Hydroxybutanoyl-CoA:NAD+ oxidoreductase, EC 1.1.1.211, 1.1.1.35
   NAD + (S)-3-Hydroxybutyryl-CoA <-> NADH + H+ + Acetoacetyl-CoA  (cytosol)
   Genes: HDEN_RS06920

2. Acetyl-CoA:acetyl-CoA C-acetyltransferase, EC 2.3.1.9
   2 Acetyl-CoA <-> CoA + Acetoacetyl-CoA  (cytosol)
   Genes: HDEN_RS06925 or (HDEN_RS06925 and HDEN_RS13700)

3. (S)-3-Hydroxybutanoyl-CoA 3-epimerase, EC 5.1.2.3
   (S)-3-Hydroxybutyryl-CoA <-> (R)-3-Hydroxybutanoyl-CoA  (cytosol)
   Genes: HDEN_RS06920

4. (S)-3-Hydroxybutanoyl-CoA hydro-lyase, EC 4.2.1.-, 4.2.1.17, 4.2.1.55
   (S)-3-Hydroxybutyryl-CoA <-> H2O + Crotonyl-CoA  (cytosol)
   Genes: HDEN_RS09765 and HDEN_RS06865 and HDEN_RS06920 and HDEN_RS08825